AGORA2 Blautia nov ERR2230110: Fructose and mannose metabolism
Organism: Blautia nov ERR2230110
6 reactions and 11 genes.

1. D-Fructose 1-Phosphate D-Glyceraldehyde-3-Phosphate-Lyase (FBA2), EC 4.1.2.13
   D-Fructose 1-phosphate ⇌ Dihydroxyacetone phosphate + D-Glyceraldehyde  (cytosol)
   Genes: ERR2230110.contigs.RAST.CDS.2414 or ERR2230110.contigs.RAST.CDS.1768 or ERR2230110.contigs.RAST.CDS.2264 or ERR2230110.contigs.RAST.CDS.2252

2. L-fucose isomerase (FCI), EC 5.3.1.25
   L-fucose ⇌ L-fuculose  (cytosol)
   Genes: ERR2230110.contigs.RAST.CDS.2283

3. Alpha-galactosidase (EC 3.2.1.22) (MANA4)
   H2O + mannotriose (beta-1,4) ⇌ D-Galactose + Melibiose  (cytosol)
   Genes: ERR2230110.contigs.RAST.CDS.1187 or ERR2230110.contigs.RAST.CDS.1084

4. rhamnulokinase (RMK), EC 2.7.1.5
   ATP + L-Rhamnulose → ADP + H+ + L-Rhamnulose 1-phosphate  (cytosol)
   Genes: ERR2230110.contigs.RAST.CDS.2244

5. D-Sorbitol Dehydrogenase (D-Fructose Producing) (SBTD_D2), EC 1.1.1.14, 1.1.1.15
   NAD+ + D-glucitol → D-Fructose + H+ + NADH  (cytosol)
   Genes: ERR2230110.contigs.RAST.CDS.2423

6. Hexokinase (D-Fructose:ATP) (HEX7), EC 2.7.1.1, 2.7.1.4
   ATP + D-Fructose → ADP + D-Fructose 6-phosphate + H+  (cytosol)
   Genes: ERR2230110.contigs.RAST.CDS.881 or ERR2230110.contigs.RAST.CDS.2895